# Chloroalkane and chloroalkene degradation - Variovorax sp. 38R
KEGG pathway vav00625
Organism: Variovorax sp. 38R (Prokaryotes > Bacteria > Betaproteobacteria > Variovorax)
The steps and any description are KEGG's general ones. This genome's genes are matched to them by orthology.
Only part of this genome's gene assignments is listed here.
Class: Metabolism > Xenobiotics biodegradation and metabolism

## Reactions
* 1,2-Dichloroethane => 2-Chloroethanol. 1,2-Dichloroethane + H2O <=> 2-Chloroethanol + Hydrochloric acid (R05284, EC 3.8.1.5). Catalysed by haloalkane dehalogenase: tadA (IG196_14040).
* Chloroacetaldehyde => Chloroacetic acid. Chloroacetaldehyde + NAD+ + H2O <=> Chloroacetic acid + NADH + H+ (R05286, EC 1.2.1.3). Catalysed by aldehyde dehydrogenase (NAD+): IG196_09130, IG196_24635.
* trans-1,3-Dichloropropene => trans-3-Chloro-2-propene-1-ol. trans-1,3-Dichloropropene + H2O <=> trans-3-Chloro-2-propene-1-ol + Hydrochloric acid (R05367, EC 3.8.1.5). Catalysed by haloalkane dehalogenase: tadA.
* trans-3-Chloro-2-propene-1-ol => trans-3-Chloroallyl aldehyde. trans-3-Chloro-2-propene-1-ol + NAD+ <=> trans-3-Chloroallyl aldehyde + NADH + H+ (R05233, EC 1.1.1.1). Catalysed by S-(hydroxymethyl)glutathione dehydrogenase / alcohol dehydrogenase: IG196_25055.
* trans-3-Chloroallyl aldehyde => trans-3-Chloroacrylic acid. trans-3-Chloroallyl aldehyde + H2O <=> trans-3-Chloroacrylic acid + 2 H+ (R05237, EC 1.2.1.3). Catalysed by aldehyde dehydrogenase (NAD+): IG196_09130, IG196_24635.
* cis-1,3-Dichloropropene => cis-3-Chloro-2-propene-1-ol. cis-1,3-Dichloropropene + H2O <=> cis-3-Chloro-2-propene-1-ol + Hydrochloric acid (R05368, EC 3.8.1.5). Catalysed by haloalkane dehalogenase: tadA.
* cis-3-Chloro-2-propene-1-ol => cis-3-Chloroallyl aldehyde. cis-3-Chloro-2-propene-1-ol + NAD+ <=> cis-3-Chloroallyl aldehyde + NADH + H+ (R05234, EC 1.1.1.1). Catalysed by S-(hydroxymethyl)glutathione dehydrogenase / alcohol dehydrogenase: IG196_25055.
* cis-3-Chloroallyl aldehyde => cis-3-Chloroacrylic acid. cis-3-Chloroallyl aldehyde + H2O <=> cis-3-Chloroacrylic acid + 2 H+ (R05238, EC 1.2.1.3). Catalysed by aldehyde dehydrogenase (NAD+): IG196_09130, IG196_24635.
